Porphyrin and chlorophyll metabolism in an organism or community that the file does not name
Subsystem of bin_6.draft (msysbio/microbetag), a genome-scale metabolic model of an organism or community that the file does not name. It holds 31 reactions and 29 genes.
The model file names no subsystems; reactions are grouped by the subsystem or pathway that their identifiers have in BiGG, VMH, KEGG or MetaCyc, so a group may be only a fragment of its pathway.

reaction | equation | compartment | EC | gene rule | PMID
rxn03384_c0: Uroporphyrinogen I carboxy-lyase | 4 H+ + UroporphyrinogenI -> 4 CO2 + CoproporphyrinogenI | cytosol | 4.1.1.37 | bin_6.peg.2671 | -
rxn02775_c0: S-Adenosyl-L-methionine:precorrin-4 C20-methyltransferase | S-Adenosyl-L-methionine + Precorrin 2 <-> S-Adenosyl-homocysteine + H+ + Precorrin 3A | cytosol | 2.1.1.130 | bin_6.peg.3497 | -
rxn03534_c0: Precorrin 5 <=> Precorrin 6X | H2O + S-Adenosyl-L-methionine + Precorrin 5 <-> S-Adenosyl-homocysteine + Acetate + 2 H+ + Precorrin 6A | cytosol | 2.1.1.152 | bin_6.peg.3492 | -
rxn03514_c0: S-adenosyl-L-methionine:precorrin-4 C11 methyltransferase | S-Adenosyl-L-methionine + Precorrin 4 <-> S-Adenosyl-homocysteine + H+ + Precorrin 5 | cytosol | 2.1.1.133 | bin_6.peg.3495 | -
rxn03513_c0: S-Adenosyl-L-methionine:precorrin-3B C17-methyltransferase | S-Adenosyl-L-methionine + Precorrin 3B <-> S-Adenosyl-homocysteine + 2 H+ + Precorrin 4 | cytosol | 2.1.1.131 | bin_6.peg.3496 | -
rxn03535_c0: ATP:cob(I)yrinic acid-a,c-diamide Cobeta-adenosyltransferase | ATP + H+ + Cob(I)yrinate diamide -> Triphosphate + Adenosyl cobyrinate diamide | cytosol | 2.5.1.17 | bin_6.peg.3508 or bin_6.peg.5203 or bin_6.peg.5202 | -
rxn03540_c0: adenosylcobyric acid synthase (glutamine-hydrolysing) | 4 H2O + 4 ATP + 4 L-Glutamine + Adenosyl cobyrinate diamide -> 4 ADP + 4 Phosphate + 4 L-Glutamate + 4 H+ + Adenosylcobyric acid | cytosol | 6.3.5.10 | bin_6.peg.3491 | -
rxn06937_c0: L-Glutamate:tRNA(Glu) ligase (AMP-forming) | ATP + L-Glutamate + tRNA-Glu -> PPi + AMP + H+ + L-Glutamyl-tRNA-Glu | cytosol | 6.1.1.17, 6.1.1.24 | bin_6.peg.442 or bin_6.peg.4051 | -
rxn04384_c0: adenosylcobyric acid:(R)-1-aminopropan-2-yl phosphate ligase | ATP + (R)-1-Aminopropan-2-yl phosphate + Adenosylcobyric acid -> ADP + Phosphate + H+ + Adenosyl cobinamide phosphate | cytosol | 6.3.1.10 | bin_6.peg.3490 | -
rxn03537_c0: Adenosyl cobinamide phosphate guanyltransferase | GTP + Adenosyl cobinamide phosphate -> PPi + H+ + Adenosylcobinamide-GDP | cytosol | 2.7.7.62 | bin_6.peg.3489 | -
rxn03538_c0: Adenosylcobalamin 5'-phosphate synthase | alpha-Ribazole + Adenosylcobinamide-GDP <-> H+ + GMP + Calomide | cytosol | 2.7.8.26 | bin_6.peg.4072 | -
rxn05054_c0: adenosylcobyric acid:(R)-1-aminopropan-2-ol ligase (ADP-forming) | ATP + 1-Aminopropan-2-ol + Adenosylcobyric acid -> ADP + Phosphate + H+ + Adenosyl cobinamide | cytosol | 6.3.1.10 | bin_6.peg.3490 | -
rxn03536_c0: Adenosyl cobinamide kinase | ATP + Adenosyl cobinamide -> ADP + H+ + Adenosyl cobinamide phosphate | cytosol | 2.7.1.156 | bin_6.peg.3489 | -
rxn04413_c0: rxn04413 | GTP + Adenosyl cobinamide -> GDP + H+ + Adenosyl cobinamide phosphate | cytosol | 2.7.1.156 | bin_6.peg.3489 | -
rxn00029_c0: 5-aminolevulinate hydro-lyase (adding 5-aminolevulinate and cyclizing; porphobilinogen-forming) | 2 5-Aminolevulinate -> 2 H2O + H+ + Porphobilinogen | cytosol | 4.2.1.24 | bin_6.peg.3790 | -
rxn00060_c0: porphobilinogen:(4-[2-carboxyethyl]-3-[carboxymethyl]pyrrol-2-yl)methyltransferase (hydrolysing) | H2O + 4 Porphobilinogen -> 4 NH3 + Hydroxymethylbilane | cytosol | 2.5.1.61, 4.3.1.8 | bin_6.peg.2901 | -
rxn02774_c0: S-Adenosyl-L-methionine:uroporphyrin-III C-methyltransferase | NAD + Precorrin 2 <-> NADH + 2 H+ + Sirohydrochlorin | cytosol | 1.3.1.76 | bin_6.peg.785 | -
rxn04045_c0: sirohydrochlorin cobalt-lyase | Co2+ + Sirohydrochlorin <-> 2 H+ + Cobalt-precorrin 2 | cytosol | 4.99.1.3 | bin_6.peg.3501 | -
rxn02056_c0: S-Adenosyl-L-methionine:uroporphyrin-III C-methyltransferase | 2 H+ + Siroheme <-> Sirohydrochlorin + Fe2+ | cytosol | 4.99.1.4 | bin_6.peg.785 | -
rxn00056_c0: Fe(II):oxygen oxidoreductase | O2 + 4 H+ + 4 Fe2+ -> 2 H2O + 4 fe3 | cytosol | 1.16.3.1 | bin_6.peg.1543 | -
rxn00224_c0: protoheme ferro-lyase (protoporphyrin-forming) | Protoporphyrin + Fe2+ <-> Heme + 2 H+ | cytosol | 4.99.1.1 | bin_6.peg.1717 | -
rxn05120_c0: protoheme IX farnesyltransferase | H2O + Heme + Farnesyldiphosphate -> PPi + H+ + hemeO | cytosol | 2.5.1.- | bin_6.peg.4290 | -
rxn03491_c0: S-Adenosyl-L-methionine:1-precorrin-6Y C5,15-methyltransferase (C-12-decarboxylating) | 2 S-Adenosyl-L-methionine + Precorrin 6B -> CO2 + 2 S-Adenosyl-homocysteine + 2 H+ + Precorrin 8 | cytosol | 2.1.1.132 | bin_6.peg.3498 | -
rxn03512_c0: Precorrin 8X 11,12-methylmutase | 3 H+ + Precorrin 8 <-> Hydrogenobyrinate | cytosol | 5.4.1.2, 5.4.99.61 | bin_6.peg.3499 | -
rxn06887_c0: rxn06887 | 2 H2O + 2 ATP + 2 L-Glutamine + Hydrogenobyrinate -> 2 ADP + 2 Phosphate + 2 L-Glutamate + 2 H+ + Hydrogenobyrinate diamide | cytosol | 6.3.5.9 | bin_6.peg.3493 | -
rxn03542_c0: hydrogenobyrinic-acid-a,c-diamide:cobalt cobalt-ligase (ADP-forming) | H2O + ATP + Co2+ + Hydrogenobyrinate diamide -> ADP + Phosphate + 2 H+ + Cob(II)yrinate diamide | cytosol | 6.6.1.2 | bin_6.peg.5255 or bin_6.peg.5253 or bin_6.peg.3509 | -
rxn05029_c0: ATP:cobinamide Cobeta-adenosyltransferase | ATP + H+ + Cobinamide -> Triphosphate + Adenosyl cobinamide | cytosol | 2.5.1.17 | bin_6.peg.3508 or bin_6.peg.3508 or bin_6.peg.5203 or bin_6.peg.5202 | -
rxn01084_c0: ATP:cob(I)alamin Co-beta-adenosyltransferase | ATP + Cbl -> Calomide + Triphosphate | cytosol | 2.5.1.17 | bin_6.peg.3508 or bin_6.peg.5203 or bin_6.peg.5202 | -
rxn02897_c0: Nicotinate-nucleotide:dimethylbenzimidazole phospho-D-ribosyltransferase | Nicotinate ribonucleotide + Dimethylbenzimidazole <-> H+ + Niacin + alpha-Ribazole 5'-phosphate | cytosol | 2.4.2.21 | bin_6.peg.4070 | -
rxn02288_c0: Uroporphyrinogen-III carboxy-lyase | 4 H+ + UroporphyrinogenIII -> 4 CO2 + CoproporphyrinogenIII | cytosol | 4.1.1.37 | bin_6.peg.2671 | -
rxn02303_c0: Coproporphyrinogen:oxygen oxidoreductase(decarboxylating) | O2 + 2 H+ + CoproporphyrinogenIII -> 2 H2O + 2 CO2 + ProtoporphyrinogenIX | cytosol | 1.3.3.3 | bin_6.peg.1220 | -